One subsystem of Path2Models BMID000000142451, a genome-scale metabolic model of Streptomyces albus J1074: 8 reactions and 12 genes.
The model assigns no subsystems; reactions are grouped by the KEGG pathway of their KEGG reaction, so a group may be only a fragment of its pathway. Arrows are two-way because the pipeline did not curate directions.

reaction | equation | compartment | EC | gene rule | PMID
ATP:D-glucose 6-phosphotransferase | H(+) + beta-D-glucose 6-phosphate(2-) + ADP ⇌ ATP + D-glucopyranose | intracellular | 2.7.1.1, 2.7.1.2 | XNR_0083 or XNR_0553 or XNR_2406 or XNR_4754 | -
1D-myo-inositol-3-phosphate lyase (isomerizing) | beta-D-glucose 6-phosphate(2-) ⇌ 1D-myo-inositol 3-phosphate(2-) | intracellular | 5.5.1.4 | XNR_0388 or XNR_2985 | -
1D-myo-Inositol 3-phosphate phosphohydrolase | H2O + 1D-myo-inositol 3-phosphate(2-) ⇌ myo-inositol + phosphate | intracellular | 3.1.3.25 | XNR_1012 | -
myo-Inositol:NAD+ 2-oxidoreductase | H(+) + NADH(2-) + 2,4,6/3,5-pentahydroxycyclohexanone ⇌ myo-inositol + NAD(+) | intracellular | 1.1.1.18 | XNR_0558 | -
dTDP-4-dehydro-6-deoxy-D-glucose 3,5-epimerase | dTDP-4-dehydro-6-deoxy-L-mannose(2-) ⇌ dTDP-4-dehydro-6-deoxy-alpha-D-glucose | intracellular | 5.1.3.13 | XNR_0573 | -
dTDPglucose 4,6-hydro-lyase | H2O + dTDP-4-dehydro-6-deoxy-alpha-D-glucose ⇌ dTDP-alpha-D-glucose | intracellular | 4.2.1.46 | XNR_0594 | -
dTTP:alpha-D-glucose-1-phosphate thymidylyltransferase | H(+) + diphosphate(3-) + dTDP-alpha-D-glucose ⇌ H(+) + dTTP(3-) + alpha-D-glucose 1-phosphate(2-) | intracellular | 2.7.7.24, 2.7.7.33 | XNR_0593 | -
alpha-D-Glucose 1-phosphate 1,6-phosphomutase | beta-D-glucose 6-phosphate(2-) ⇌ alpha-D-glucose 1-phosphate(2-) | intracellular | 5.4.2.2, 5.4.2.5 | XNR_5582 | -

Subsystem: Streptomycin biosynthesis